One subsystem of GCA_900200035.1 (dienerlab/2026_strain_course), a genome-scale metabolic model of an organism or community that the file does not name: 4 reactions and 2 genes.

- CoA + GTP + Succinate → Phosphate + GDP + Succinyl-CoA in the cytosol. Succinate:CoA ligase (GDP-forming) (EC 6.2.1.4), encoded by FZTC01000015_1_668 and FZTC01000015_1_669.
- CoA + Succinate + ITP → Phosphate + Succinyl-CoA + IDP in the cytosol. Succinate:CoA ligase (IDP-forming) (EC 6.2.1.4), encoded by FZTC01000015_1_668 and FZTC01000015_1_669.
- H+ + CoA + ITP + Itaconate ⇌ Phosphate + IDP + Itaconyl-CoA in the cytosol. Itaconate:CoA ligase (IDP-forming) (EC 6.2.1.4), encoded by FZTC01000015_1_668 and FZTC01000015_1_669.
- H+ + CoA + GTP + Itaconate ⇌ Phosphate + GDP + Itaconyl-CoA in the cytosol. Itaconate:CoA ligase (GDP-forming) (EC 6.2.1.4), encoded by FZTC01000015_1_668 and FZTC01000015_1_669.

Subsystem: itaconate degradation